One subsystem of Liners_draftGEM_v4 (V-Varga/Vaginomics__GEMs_MCMM), a genome-scale metabolic model of an organism or community that the file does not name: 6 reactions and 6 genes.

1. Selenomethionine tRNAMet ligase AMP forming, EC 6.1.1.10
   ATP + tRNA Met + L_Selenomethionine ⇌ Diphosphate + AMP + Selenomethionyl tRNA Met  (system)
   Genes: GYK47_05955 or Liners_WP_164785939.1
   KEGG R04773
   Note: Included by getKEGGModelForOrganism (without HMMs)

2. methaneselenol NADP oxidoreductase, EC 1.8.1.9
   2 NADPH + 2 H + Methylselenic_acid → 2 H2O + 2 NADP + Methaneselenol  (system)
   Genes: GYK47_00220 or Liners_WP_006729575.1 or Liners_WP_164785739.1
   KEGG R09372
   Note: Included by getKEGGModelForOrganism (without HMMs)

3. L selenocysteine selenide lyase L alanine forming, EC 4.4.1.16
   Reduced_acceptor + L_Selenocysteine ⇌ Acceptor + L_Alanine + Hydrogen_selenide  (system)
   Genes: Liners_WP_006736605.1
   Rhea 11635; KEGG R03599
   Note: Included by getKEGGModelForOrganism (using HMMs)

4. hydrogen selenide NADP oxidoreductase, EC 1.8.1.9
   3 H2O + 3 NADP + Hydrogen_selenide → 3 NADPH + 5 H + Selenite  (system)
   Genes: GYK47_00220 or Liners_WP_006729575.1 or Liners_WP_164785739.1
   KEGG R03596
   Note: Included by getKEGGModelForOrganism (without HMMs)

5. Painter reaction
   4 Glutathione + 2 H + Selenite → 3 H2O + Glutathione_disulfide + Selenodiglutathione  (system)
   KEGG R09367
   Note: Included by getKEGGModelForOrganism (without HMMs). Spontaneous reaction

6. R09368
   Glutathione + Selenodiglutathione → Glutathione_disulfide + Glutathioselenol  (system)
   KEGG R09368
   Note: Included by getKEGGModelForOrganism (without HMMs). Spontaneous reaction

Genes: GYK47_00220, Liners_WP_006729575.1, Liners_WP_164785739.1, GYK47_05955, Liners_WP_164785939.1, Liners_WP_006736605.1

Subsystem: Selenocompound metabolism